AGORA2 Escherichia coli XH001: Urea cycle
Organism: Escherichia coli XH001
7 reactions and 10 genes.

- Acetyl-CoA + L-glutamate → N-acetyl-L-glutamate(2-) + Coenzyme A + proton in the cytosol. N-acetylglutamate synthase (EC 2.3.1.1), encoded by 1069495.4.1021_1.peg.
- N(2)-acetyl-L-ornithine + Water ⇌ Acetate + Ornithine in the cytosol. Acetylornithine deacetylase, reversible (EC 3.5.1.14, 3.5.1.16), encoded by 1069495.4.1476.peg or 1069495.4.178_10.peg or 1069495.4.2478.peg or 1069495.4.859.peg.
- Carbamoyl phosphate + Ornithine ⇌ L-citrulline + proton + hydrogenphosphate in the cytosol. ornithine carbamoyltransferase (EC 2.1.3.3), encoded by 1069495.4.1776_21.peg.
- proton + Ornithine → Carbon dioxide + Putrescine in the cytosol. Ornithine Decarboxylase (EC 4.1.1.17), encoded by IAM_RS04355 or IAM_RS12845.
- S-Adenosylmethioninamine + Putrescine → 5-Methylthioadenosine + proton + Spermidine in the cytosol. Spermidine Synthase (EC 2.5.1.16), encoded by IAM_RS16270.
- 2-acetamido-5-oxopentanoate + Nicotinamide adenine dinucleotide phosphate + hydrogenphosphate ⇌ N-acetyl-L-gamma-glutamyl phosphate(3-) + proton + Nicotinamide adenine dinucleotide phosphate - reduced in the cytosol. N-acetyl-g-glutamyl-phosphate reductase (EC 1.2.1.38), encoded by 1069495.4.2169.peg.
- L-Glutamate 5-semialdehyde → 1-Pyrroline-5-carboxylate + Water + proton in the cytosol. L-Glutamate 5-Semialdehyde Dehydratase (Spontaneous), no gene assigned.

Genes: 1069495.4.1021_1.peg, 1069495.4.1476.peg, 1069495.4.178_10.peg, 1069495.4.2478.peg, 1069495.4.859.peg, 1069495.4.2169.peg, 1069495.4.1776_21.peg, IAM_RS04355, IAM_RS12845, IAM_RS16270